Metabolic pathways - Sphingopyxis terrae subsp. terrae (part 3 of 8)
KEGG pathway ster01100
Organism: Sphingopyxis terrae subsp. terrae (Prokaryotes > Bacteria > Alphaproteobacteria > Sphingopyxis)
Genes are placed on KEGG's reference pathway by orthology. The organism may not use every step.

[Leucine biosynthesis, 2-oxoisovalerate => 2-oxoisocaproate (module M00432, complete in this genome)]
1) 3-Methyl-2-oxobutanoic acid + Acetyl-CoA <=> alpha-Isopropylmalate. alpha-Isopropylmalate + CoA <=> Acetyl-CoA + 3-Methyl-2-oxobutanoic acid + H2O (R01213, EC 2.3.3.13). Catalysed by 2-isopropylmalate synthase: AOA14_17355.
2) alpha-Isopropylmalate => (2R,3S)-3-Isopropylmalate. alpha-Isopropylmalate <=> 2-Isopropylmaleate + H2O (R03968, EC 4.2.1.33). Catalysed by 3-isopropylmalate/(R)-2-methylmalate dehydratase large subunit: AOA14_05280, AOA14_11020; 3-isopropylmalate/(R)-2-methylmalate dehydratase small subunit: AOA14_05285, AOA14_11025. Then: (2R,3S)-3-Isopropylmalate <=> 2-Isopropylmaleate + H2O (R04001, EC 4.2.1.33). Catalysed by 3-isopropylmalate/(R)-2-methylmalate dehydratase large subunit: AOA14_05280, AOA14_11020; 3-isopropylmalate/(R)-2-methylmalate dehydratase small subunit: AOA14_05285, AOA14_11025.
3) (2R,3S)-3-Isopropylmalate <=> 4-Methyl-2-oxopentanoate. (2R,3S)-3-Isopropylmalate + NAD+ <=> (2S)-2-Isopropyl-3-oxosuccinate + NADH + H+ (R04426, EC 1.1.1.85). Catalysed by 3-isopropylmalate dehydrogenase: AOA14_15695. Then: 4-Methyl-2-oxopentanoate + CO2 <=> (2S)-2-Isopropyl-3-oxosuccinate (R01652). Non-enzymatic.

[Fatty acid biosynthesis, initiation (module M00082, complete in this genome)]
1) Acetyl-CoA <=> Malonyl-CoA. ATP + Acetyl-CoA + HCO3- <=> ADP + Orthophosphate + Malonyl-CoA (R00742, EC 6.4.1.2). Catalysed by acetyl-CoA carboxylase, biotin carboxylase subunit: AOA14_17690; acetyl-CoA carboxylase carboxyl transferase subunit alpha: AOA14_11470; acetyl-CoA carboxylase carboxyl transferase subunit beta: AOA14_15810; acetyl-CoA carboxylase biotin carboxyl carrier protein: AOA14_17685.
2) Malonyl-CoA <=> Malonyl-[acyl-carrier protein]. Malonyl-CoA + Acyl-carrier protein <=> CoA + Malonyl-[acyl-carrier protein] (R01626, EC 2.3.1.39). Catalysed by [acyl-carrier-protein] S-malonyltransferase: AOA14_02010, AOA14_09430.
3) From the substrate of step 1: Acetyl-CoA <=> Acetyl-[acyl-carrier protein]. Reaction R01624. No gene is listed for this step.
4) Acetyl-[acyl-carrier protein] + Malonyl-[acyl-carrier protein] <=> Acetoacetyl-[acp]. Reaction R04355 (AOA14_00090), as in step 1 of module M00083.
* Alternative to steps 3-4: Acetyl-CoA + Malonyl-[acyl-carrier protein] <=> Acetoacetyl-[acp]. Acetyl-CoA + Malonyl-[acyl-carrier protein] <=> Acetoacetyl-[acp] + CoA + CO2 (R10707, EC 2.3.1.180). Catalysed by 3-oxoacyl-[acyl-carrier-protein] synthase III: AOA14_17580.

[Lipoic acid biosynthesis, plants and bacteria, octanoyl-ACP => dihydrolipoyl-E2/H (module M00881, complete in this genome)]
1) Octanoyl-[acp] <=> [Lipoyl-carrier protein E2]-N6-octanoyl-L-lysine. Octanoyl-[acp] + Lipoyl-carrier protein E2 <=> [Lipoyl-carrier protein E2]-N6-octanoyl-L-lysine + Acyl-carrier protein (R12427, EC 2.3.1.181). Catalysed by lipoyl(octanoyl) transferase: AOA14_17080.
2) [Lipoyl-carrier protein E2]-N6-octanoyl-L-lysine <=> Enzyme N6-(dihydrolipoyl)lysine. [Lipoyl-carrier protein E2]-N6-octanoyl-L-lysine + [Fe-S] cluster scaffold protein carrying a [4Fe-4S]2+ cluster + 2 S-Adenosyl-L-methionine + 2 Reduced [2Fe-2S] ferredoxin + 8 H+ <=> Enzyme N6-(dihydrolipoyl)lysine + [Fe-S] cluster scaffold protein + 2 Hydrogen sulfide + 4 Fe2+ + 2 L-Methionine + 2 5'-Deoxyadenosine + 2 Oxidized [2Fe-2S] ferredoxin (R12423, EC 2.8.1.8). Catalysed by lipoyl synthase: AOA14_15450.
3) From the substrate of step 1: Octanoyl-[acp] <=> [Glycine cleavage system H]-N6-octanoyl-L-lysine. Octanoyl-[acp] + Glycine cleavage system H <=> [Glycine cleavage system H]-N6-octanoyl-L-lysine + Acyl-carrier protein (R12428, EC 2.3.1.181). Catalysed by lipoyl(octanoyl) transferase: AOA14_17080.
4) [Glycine cleavage system H]-N6-octanoyl-L-lysine <=> Dihydrolipoylprotein. [Glycine cleavage system H]-N6-octanoyl-L-lysine + [Fe-S] cluster scaffold protein carrying a [4Fe-4S]2+ cluster + 2 S-Adenosyl-L-methionine + 2 Reduced [2Fe-2S] ferredoxin + 8 H+ <=> Dihydrolipoylprotein + [Fe-S] cluster scaffold protein + 2 Hydrogen sulfide + 4 Fe2+ + 2 L-Methionine + 2 5'-Deoxyadenosine + 2 Oxidized [2Fe-2S] ferredoxin (R12424, EC 2.8.1.8). Catalysed by lipoyl synthase: AOA14_15450.

[Zeaxanthin biosynthesis, lycopene => beta-carotene => zeaxanthin (module M01045, complete in this genome)]
1) Lycopene <=> gamma-Carotene (R05341, EC 5.5.1.19). Catalysed by lycopene beta-cyclase: AOA14_09205.
2) gamma-Carotene <=> beta-Carotene (R03824, EC 5.5.1.19). Catalysed by lycopene beta-cyclase: AOA14_09205.
3) beta-Carotene => beta-Cryptoxanthin. beta-Carotene + 2 Reduced ferredoxin + H+ + Oxygen <=> beta-Cryptoxanthin + 2 Oxidized ferredoxin + H2O (R07558, EC 1.14.15.24). Catalysed by beta-carotene 3-hydroxylase: AOA14_05275.
4) beta-Cryptoxanthin => Zeaxanthin. beta-Cryptoxanthin + 2 Reduced ferredoxin + H+ + Oxygen <=> Zeaxanthin + 2 Oxidized ferredoxin + H2O (R07559, EC 1.14.15.24). Catalysed by beta-carotene 3-hydroxylase: AOA14_05275.

[Serine biosynthesis, glycerate-3P => serine (module M00020, complete in this genome)]
1) 3-Phospho-D-glycerate <=> 3-Phosphonooxypyruvate. 3-Phospho-D-glycerate + NAD+ <=> 3-Phosphonooxypyruvate + NADH + H+ (R01513, EC 1.1.1.95). Catalysed by D-3-phosphoglycerate dehydrogenase / 2-oxoglutarate reductase: AOA14_11640.
2) 3-Phosphonooxypyruvate <=> O-Phospho-L-serine. O-Phospho-L-serine + 2-Oxoglutarate <=> 3-Phosphonooxypyruvate + L-Glutamate (R04173, EC 2.6.1.52). Catalysed by phosphoserine aminotransferase: AOA14_11645.
3) O-Phospho-L-serine <=> L-Serine. O-Phospho-L-serine + H2O <=> L-Serine + Orthophosphate (R00582, EC 3.1.3.3). Catalysed by phosphoserine phosphatase: AOA14_17295.

[Proline biosynthesis, glutamate => proline (module M00015, complete in this genome)]
1) L-Glutamate <=> L-Glutamyl 5-phosphate. ATP + L-Glutamate <=> ADP + L-Glutamyl 5-phosphate (R00239, EC 2.7.2.11). Catalysed by glutamate 5-kinase: AOA14_05165.
2) L-Glutamyl 5-phosphate <=> L-Glutamate 5-semialdehyde. L-Glutamate 5-semialdehyde + Orthophosphate + NADP+ <=> L-Glutamyl 5-phosphate + NADPH + H+ (R03313, EC 1.2.1.41). Catalysed by glutamate-5-semialdehyde dehydrogenase: proA (AOA14_02490).
3) L-Glutamate 5-semialdehyde <=> (S)-1-Pyrroline-5-carboxylate. L-Glutamate 5-semialdehyde <=> (S)-1-Pyrroline-5-carboxylate + H2O (R03314). Non-enzymatic.
4) (S)-1-Pyrroline-5-carboxylate <=> L-Proline. L-Proline + NADP+ <=> (S)-1-Pyrroline-5-carboxylate + NADPH + H+ (R01251, EC 1.5.1.2). Catalysed by pyrroline-5-carboxylate reductase: AOA14_04670.

[Acylglycerol degradation (module M00098, complete in this genome)]
1) Triacylglycerol <=> 1,2-Diacyl-sn-glycerol. Triacylglycerol + H2O <=> 1,2-Diacyl-sn-glycerol + Fatty acid (R02250, EC 3.1.1.3). Catalysed by TAG lipase / steryl ester hydrolase / phospholipase A2 / LPA acyltransferase: AOA14_03475.
2) 1,2-Diacyl-sn-glycerol <=> 1-Acylglycerol. 1,2-Diacyl-sn-glycerol + H2O <=> 1-Acylglycerol + Fatty acid (R02687, EC 3.1.1.3). Catalysed by TAG lipase / steryl ester hydrolase / phospholipase A2 / LPA acyltransferase: AOA14_03475.
3) 1-Acylglycerol <=> Glycerol. 1-Acylglycerol + H2O <=> Glycerol + Fatty acid (R01351, EC 3.1.1.23). Catalysed by acylglycerol lipase: AOA14_03470.

[Propanoyl-CoA metabolism, propanoyl-CoA => succinyl-CoA (module M00741, complete in this genome)]
1) Propanoyl-CoA <=> (S)-Methylmalonyl-CoA. ATP + Propanoyl-CoA + HCO3- <=> ADP + Orthophosphate + (S)-Methylmalonyl-CoA (R01859, EC 6.4.1.3). Catalysed by propionyl-CoA carboxylase alpha subunit: AOA14_16535; propionyl-CoA carboxylase beta subunit: AOA14_16570.
2) (S)-Methylmalonyl-CoA <=> (R)-Methylmalonyl-CoA. (R)-Methylmalonyl-CoA <=> (S)-Methylmalonyl-CoA (R02765, EC 5.1.99.1). Catalysed by methylmalonyl-CoA/ethylmalonyl-CoA epimerase: AOA14_16560.
3) (R)-Methylmalonyl-CoA <=> Succinyl-CoA (R00833, EC 5.4.99.2). Catalysed by methylmalonyl-CoA mutase: AOA14_16555.

[Pyruvate oxidation, pyruvate => acetyl-CoA (module M00307, complete in this genome)]
1) Pyruvate + Thiamin diphosphate => 2-(alpha-Hydroxyethyl)thiamine diphosphate. Pyruvate + Thiamin diphosphate <=> 2-(alpha-Hydroxyethyl)thiamine diphosphate + CO2 (R00014, EC 1.2.4.1, 2.2.1.6). Catalysed by pyruvate dehydrogenase E1 component subunit alpha: AOA14_13230; pyruvate dehydrogenase E1 component subunit beta: AOA14_13235; acetolactate synthase I/II/III large subunit: AOA14_11335, AOA14_11870, AOA14_17305; acetolactate synthase I/III small subunit: AOA14_17310.
2) 2-(alpha-Hydroxyethyl)thiamine diphosphate + Enzyme N6-(lipoyl)lysine <=> [Dihydrolipoyllysine-residue acetyltransferase] S-acetyldihydrolipoyllysine + Thiamin diphosphate (R03270, EC 1.2.4.1). Catalysed by pyruvate dehydrogenase E1 component subunit alpha: AOA14_13230; pyruvate dehydrogenase E1 component subunit beta: AOA14_13235.
3) [Dihydrolipoyllysine-residue acetyltransferase] S-acetyldihydrolipoyllysine => Acetyl-CoA + Enzyme N6-(dihydrolipoyl)lysine. Acetyl-CoA + Enzyme N6-(dihydrolipoyl)lysine <=> CoA + [Dihydrolipoyllysine-residue acetyltransferase] S-acetyldihydrolipoyllysine (R02569, EC 2.3.1.12). Catalysed by pyruvate dehydrogenase E2 component (dihydrolipoyllysine-residue acetyltransferase): AOA14_14760.
* Alternative to steps 1-3: Pyruvate <=> Acetyl-CoA. Pyruvate + CoA + NAD+ <=> Acetyl-CoA + CO2 + NADH + H+ (R00209, EC 1.2.1.104). Catalysed by pyruvate dehydrogenase E1 component subunit alpha: AOA14_13230; pyruvate dehydrogenase E1 component subunit beta: AOA14_13235; dihydrolipoyl dehydrogenase: AOA14_10250, AOA14_14765; pyruvate dehydrogenase E2 component (dihydrolipoyllysine-residue acetyltransferase): AOA14_14760. Alternatively: 2 Reduced ferredoxin + Acetyl-CoA + CO2 + 2 H+ <=> 2 Oxidized ferredoxin + Pyruvate + CoA (R01196, EC 1.2.7.11). Catalysed by 2-oxoglutarate/2-oxoacid ferredoxin oxidoreductase subunit alpha: AOA14_14870; 2-oxoglutarate/2-oxoacid ferredoxin oxidoreductase subunit beta: AOA14_14875.
4) Enzyme N6-(dihydrolipoyl)lysine <=> Enzyme N6-(lipoyl)lysine. Reaction R07618 (AOA14_10250, AOA14_14765), as in step 6 of module M00009.

[Phosphatidylethanolamine (PE) biosynthesis, PA => PS => PE (module M00093, complete in this genome)]
1) Phosphatidate <=> CDP-diacylglycerol. CTP + Phosphatidate <=> Diphosphate + CDP-diacylglycerol (R01799, EC 2.7.7.41). Catalysed by phosphatidate cytidylyltransferase: AOA14_02110.
2) CDP-diacylglycerol <=> Phosphatidylserine. CDP-diacylglycerol + L-Serine <=> CMP + Phosphatidylserine (R01800, EC 2.7.8.8). Catalysed by CDP-diacylglycerol---serine O-phosphatidyltransferase: AOA14_02145.
3) Phosphatidylserine <=> Phosphatidylethanolamine. Phosphatidylserine <=> Phosphatidylethanolamine + CO2 (R02055, EC 4.1.1.65). Catalysed by phosphatidylserine decarboxylase: AOA14_02150, AOA14_16060.

[Arginine biosynthesis, ornithine => arginine (module M00844, complete in this genome)]
1) Carbamoyl phosphate + L-Ornithine <=> L-Citrulline. Carbamoyl phosphate + L-Ornithine <=> Orthophosphate + L-Citrulline (R01398, EC 2.1.3.3). Catalysed by ornithine carbamoyltransferase: AOA14_17110.
2) L-Citrulline + L-Aspartate <=> N-(L-Arginino)succinate. ATP + L-Citrulline + L-Aspartate <=> AMP + Diphosphate + N-(L-Arginino)succinate (R01954, EC 6.3.4.5). Catalysed by argininosuccinate synthase: AOA14_12255.
3) N-(L-Arginino)succinate <=> L-Arginine + Fumarate. N-(L-Arginino)succinate <=> Fumarate + L-Arginine (R01086, EC 4.3.2.1). Catalysed by argininosuccinate lyase: AOA14_03445.

[GDP-Man biosynthesis, Fru-6P => GDP-Man (module M01000, complete in this genome)]
1) D-Fructose 6-phosphate <=> D-Mannose 6-phosphate. D-Mannose 6-phosphate <=> D-Fructose 6-phosphate (R00772, EC 5.3.1.8). Catalysed by mannose-6-phosphate isomerase: AOA14_13480, AOA14_16075.
2) D-Mannose 6-phosphate <=> D-Mannose 1-phosphate (R01818, EC 5.4.2.8). Catalysed by phosphomannomutase: AOA14_07015.
3) D-Mannose 1-phosphate <=> GDP-mannose. GTP + D-Mannose 1-phosphate <=> Diphosphate + GDP-mannose (R00885, EC 2.7.7.13). Catalysed by mannose-1-phosphate guanylyltransferase: AOA14_14520.

[Cysteine biosynthesis, serine => cysteine (module M00021, complete in this genome)]
1) L-Serine <=> O-Acetyl-L-serine. L-Serine + Acetyl-CoA <=> O-Acetyl-L-serine + CoA (R00586, EC 2.3.1.30). Catalysed by serine O-acetyltransferase: AOA14_13245.
2) O-Acetyl-L-serine + Hydrogen sulfide <=> L-Cysteine. O-Acetyl-L-serine + Hydrogen sulfide <=> L-Cysteine + Acetate (R00897, EC 2.5.1.47). Catalysed by cysteine synthase: AOA14_01990, AOA14_15025.

[Polyamine biosynthesis, arginine => ornithine => putrescine (module M00134, complete in this genome)]
1) L-Arginine <=> L-Ornithine. L-Arginine + H2O <=> L-Ornithine + Urea (R00551, EC 3.5.3.1). Catalysed by arginase: AOA14_18055.
2) L-Ornithine <=> Putrescine. L-Ornithine <=> Putrescine + CO2 (R00670, EC 4.1.1.17). Catalysed by ornithine decarboxylase: AOA14_16705.

[Glutathione biosynthesis, glutamate => glutathione (module M00118, complete in this genome)]
1) L-Glutamate <=> gamma-L-Glutamyl-L-cysteine. ATP + L-Glutamate + L-Cysteine <=> ADP + Orthophosphate + gamma-L-Glutamyl-L-cysteine (R00894, EC 6.3.2.2). Catalysed by glutamate---cysteine ligase: AOA14_06875.
2) gamma-L-Glutamyl-L-cysteine <=> Glutathione. ATP + gamma-L-Glutamyl-L-cysteine + Glycine <=> ADP + Orthophosphate + Glutathione (R00497, EC 6.3.2.3). Catalysed by glutathione synthase: AOA14_00150.

[CAM (Crassulacean acid metabolism), light (module M00169, complete in this genome)]
1) (S)-Malate <=> Pyruvate + CO2. (S)-Malate + NADP+ <=> Pyruvate + CO2 + NADPH + H+ (R00216, EC 1.1.1.40). Catalysed by malate dehydrogenase (oxaloacetate-decarboxylating)(NADP+): AOA14_07775.
2) Pyruvate <=> Phosphoenolpyruvate. ATP + Pyruvate + Orthophosphate <=> AMP + Phosphoenolpyruvate + Diphosphate (R00206, EC 2.7.9.1). Catalysed by pyruvate, orthophosphate dikinase: AOA14_13805.

[Proline degradation, proline => glutamate (module M00970, complete in this genome)]
1) L-Proline <=> (S)-1-Pyrroline-5-carboxylate. L-Proline + Quinone <=> (S)-1-Pyrroline-5-carboxylate + Hydroquinone (R01253, EC 1.5.5.2). Catalysed by proline dehydrogenase: AOA14_09155; RHH-type transcriptional regulator, proline utilization regulon repressor / proline dehydrogenase / delta 1-pyrroline-5-carboxylate dehydrogenase: AOA14_06775.
2) (S)-1-Pyrroline-5-carboxylate <=> L-Glutamate 5-semialdehyde. L-Glutamate 5-semialdehyde <=> (S)-1-Pyrroline-5-carboxylate + H2O (R03314). Non-enzymatic.
3) L-Glutamate 5-semialdehyde <=> L-Glutamate. L-Glutamate 5-semialdehyde + NADP+ + H2O <=> L-Glutamate + NADPH + H+ (R13148, EC 1.2.1.88). Catalysed by RHH-type transcriptional regulator, proline utilization regulon repressor / proline dehydrogenase / delta 1-pyrroline-5-carboxylate dehydrogenase: AOA14_06775.

[UDP-GlcA/GalA biosynthesis, UDP-Glc => UDP-GlcA => UDP-GalA (module M00999, complete in this genome)]
1) UDP-glucose <=> UDP-glucuronate. UDP-glucose + H2O + 2 NAD+ <=> UDP-glucuronate + 2 NADH + 2 H+ (R00286, EC 1.1.1.22). Catalysed by UDPglucose 6-dehydrogenase: AOA14_13625.
2) UDP-glucuronate <=> UDP-D-galacturonate (R01385, EC 5.1.3.6). Catalysed by UDP-glucuronate 4-epimerase: AOA14_13520.

[UDP-ManNAcA biosynthesis, UDP-GlcNAc => UDP-ManNAcA (module M01014, complete in this genome)]
1) UDP-N-acetyl-alpha-D-glucosamine <=> UDP-N-acetyl-D-mannosamine (R00420, EC 5.1.3.14). Catalysed by UDP-N-acetylglucosamine 2-epimerase (non-hydrolysing): AOA14_13490.
2) UDP-N-acetyl-D-mannosamine <=> UDP-N-acetyl-D-mannosaminouronate. UDP-N-acetyl-D-mannosamine + 2 NAD+ + H2O <=> UDP-N-acetyl-D-mannosaminouronate + 2 NADH + 2 H+ (R03317, EC 1.1.1.336). Catalysed by UDP-N-acetyl-D-mannosaminuronic acid dehydrogenase: AOA14_13485.

[Reductive pentose phosphate cycle (Calvin cycle) (module M00165, partly present)]
1) CO2 + D-Ribulose 1,5-bisphosphate <=> 3-Phospho-D-glycerate. Reaction R00024. No gene is listed for this step.
2) 3-Phospho-D-glycerate <=> 3-Phospho-D-glyceroyl phosphate. Reaction R01512 (pgk), as in step 4 of module M00003.
3) 3-Phospho-D-glyceroyl phosphate <=> D-Glyceraldehyde 3-phosphate. Reaction R01061 (gapA), as in step 5 of module M00003.
4) D-Glyceraldehyde 3-phosphate <=> Glycerone phosphate. Reaction R01015 (AOA14_16920), as in step 6 of module M00003.
5) D-Glyceraldehyde 3-phosphate + Glycerone phosphate <=> D-Fructose 1,6-bisphosphate. Reaction R01068 (AOA14_15230), as in step 7 of module M00003.
6) D-Fructose 1,6-bisphosphate <=> D-Fructose 6-phosphate. Reaction R00762 (glpX), as in step 8 of module M00003.
7) D-Fructose 6-phosphate + D-Glyceraldehyde 3-phosphate <=> D-Erythrose 4-phosphate + D-Xylulose 5-phosphate. Reaction R01067 (AOA14_15215), as in step 1 of module M00007.
8) D-Erythrose 4-phosphate + Glycerone phosphate <=> Sedoheptulose 1,7-bisphosphate. Sedoheptulose 1,7-bisphosphate <=> Glycerone phosphate + D-Erythrose 4-phosphate (R01829, EC 4.1.2.13). Catalysed by fructose-bisphosphate aldolase, class I: AOA14_15230.
9) From the product of step 7: D-Erythrose 4-phosphate + D-Fructose 6-phosphate <=> Sedoheptulose 7-phosphate + D-Glyceraldehyde 3-phosphate. Reaction R08575 (AOA14_11425), as in step 2 of module M00007.
10) From the product of step 8: Sedoheptulose 1,7-bisphosphate <=> Sedoheptulose 7-phosphate. Sedoheptulose 1,7-bisphosphate + H2O <=> Sedoheptulose 7-phosphate + Orthophosphate (R01845, EC 3.1.3.11, 3.1.3.37). Catalysed by fructose-1,6-bisphosphatase II / sedoheptulose-1,7-bisphosphatase: glpX.
11) Sedoheptulose 7-phosphate + D-Glyceraldehyde 3-phosphate <=> D-Ribose 5-phosphate + D-Xylulose 5-phosphate. Reaction R01641 (AOA14_15215), as in step 3 of module M00007.
12) D-Ribose 5-phosphate <=> D-Ribulose 5-phosphate. Reaction R01056 (AOA14_14155), as in step 5 of module M00007.
13) From the product of step 11: D-Xylulose 5-phosphate <=> D-Ribulose 5-phosphate. Reaction R01529 (AOA14_08985), as in step 4 of module M00007.
14) D-Ribulose 5-phosphate <=> D-Ribulose 1,5-bisphosphate. Reaction R01523. No gene is listed for this step.

[Tetrahydrofolate biosynthesis, GTP => THF (module M00126, partly present)]
1) GTP <=> Formamidopyrimidine nucleoside triphosphate. GTP + H2O <=> Formamidopyrimidine nucleoside triphosphate (R00428, EC 3.5.4.16). Catalysed by GTP cyclohydrolase IA: AOA14_04645, AOA14_11545, AOA14_11770.
2) Formamidopyrimidine nucleoside triphosphate <=> 2,5-Diaminopyrimidine nucleoside triphosphate. Formamidopyrimidine nucleoside triphosphate + H2O <=> 2,5-Diaminopyrimidine nucleoside triphosphate + Formate (R05046, EC 3.5.4.16). Catalysed by GTP cyclohydrolase IA: AOA14_04645, AOA14_11545, AOA14_11770.
3) 2,5-Diaminopyrimidine nucleoside triphosphate <=> 2,5-Diamino-6-(5'-triphosphoryl-3',4'-trihydroxy-2'-oxopentyl)-amino-4-oxopyrimidine (R05048, EC 3.5.4.16). Catalysed by GTP cyclohydrolase IA: AOA14_04645, AOA14_11545, AOA14_11770.
4) 2,5-Diamino-6-(5'-triphosphoryl-3',4'-trihydroxy-2'-oxopentyl)-amino-4-oxopyrimidine <=> 7,8-Dihydroneopterin 3'-triphosphate. 7,8-Dihydroneopterin 3'-triphosphate + H2O <=> 2,5-Diamino-6-(5'-triphosphoryl-3',4'-trihydroxy-2'-oxopentyl)-amino-4-oxopyrimidine (R04639, EC 3.5.4.16). Catalysed by GTP cyclohydrolase IA: AOA14_04645, AOA14_11545, AOA14_11770.
5) 7,8-Dihydroneopterin 3'-triphosphate <=> Dihydroneopterin phosphate. Reaction R04638. No gene is listed for this step.
6) Dihydroneopterin phosphate <=> 7,8-Dihydroneopterin. Reaction R04621. No gene is listed for this step.
* Alternative to steps 5-6: 7,8-Dihydroneopterin 3'-triphosphate <=> 7,8-Dihydroneopterin. 7,8-Dihydroneopterin 3'-triphosphate + 3 H2O <=> 7,8-Dihydroneopterin + 3 Orthophosphate (R04620, EC 3.1.3.1). Catalysed by alkaline phosphatase D: AOA14_02480, AOA14_07190, AOA14_08685, AOA14_13725.
7) 7,8-Dihydroneopterin <=> 6-(Hydroxymethyl)-7,8-dihydropterin. Reaction R03504. No gene is listed for this step.
8) 6-(Hydroxymethyl)-7,8-dihydropterin <=> 6-Hydroxymethyl-7,8-dihydropterin diphosphate. ATP + 6-(Hydroxymethyl)-7,8-dihydropterin <=> AMP + 6-Hydroxymethyl-7,8-dihydropterin diphosphate (R03503, EC 2.7.6.3). Catalysed by 2-amino-4-hydroxy-6-hydroxymethyldihydropteridine diphosphokinase: AOA14_14850.
9) From the product of step 7: 6-(Hydroxymethyl)-7,8-dihydropterin <=> Dihydropteroate. 6-(Hydroxymethyl)-7,8-dihydropterin + 4-Aminobenzoate <=> Dihydropteroate + H2O (R03066, EC 2.5.1.15). Catalysed by dihydropteroate synthase: AOA14_14640.
10) From the product of step 8: 6-Hydroxymethyl-7,8-dihydropterin diphosphate <=> Dihydropteroate. 6-Hydroxymethyl-7,8-dihydropterin diphosphate + 4-Aminobenzoate <=> Diphosphate + Dihydropteroate (R03067, EC 2.5.1.15). Catalysed by dihydropteroate synthase: AOA14_14640.
11) Dihydropteroate <=> Dihydrofolate. ATP + Dihydropteroate + L-Glutamate <=> ADP + Orthophosphate + Dihydrofolate (R02237, EC 6.3.2.12, 6.3.2.17). Catalysed by dihydrofolate synthase / folylpolyglutamate synthase: AOA14_15815.
12) Dihydrofolate <=> Tetrahydrofolate. Tetrahydrofolate + NAD+ <=> Dihydrofolate + NADH + H+ (R00936, EC 1.5.1.3). Catalysed by dihydrofolate reductase: AOA14_10550. Alternatively: Tetrahydrofolate + NADP+ <=> Dihydrofolate + NADPH + H+ (R00939, EC 1.5.1.3). Catalysed by dihydrofolate reductase: AOA14_10550.

[Heme biosynthesis, plants and bacteria, glutamate => heme (module M00121, partly present)]
1) L-Glutamate <=> L-Glutamyl-tRNA(Glu). tRNA(Glu) + L-Glutamate + ATP <=> L-Glutamyl-tRNA(Glu) + Diphosphate + AMP (R05578, EC 6.1.1.17). Catalysed by glutamyl-tRNA synthetase: AOA14_07695, AOA14_13895.
2) L-Glutamyl-tRNA(Glu) <=> (S)-4-Amino-5-oxopentanoate. Reaction R04109. No gene is listed for this step.
3) (S)-4-Amino-5-oxopentanoate <=> 5-Aminolevulinate. 5-Aminolevulinate <=> (S)-4-Amino-5-oxopentanoate (R02272, EC 5.4.3.8). Catalysed by glutamate-1-semialdehyde 2,1-aminomutase: AOA14_13870.
4) 5-Aminolevulinate <=> Porphobilinogen. 2 5-Aminolevulinate <=> Porphobilinogen + 2 H2O (R00036, EC 4.2.1.24). Catalysed by porphobilinogen synthase: AOA14_05575.
5) Porphobilinogen <=> Hydroxymethylbilane. 4 Porphobilinogen + H2O <=> Hydroxymethylbilane + 4 Ammonia (R00084, EC 2.5.1.61). Catalysed by hydroxymethylbilane synthase: AOA14_07605.
6) Hydroxymethylbilane <=> Uroporphyrinogen III. Hydroxymethylbilane <=> Uroporphyrinogen III + H2O (R03165, EC 4.2.1.75). Catalysed by uroporphyrinogen-III synthase: AOA14_07600.
7) Uroporphyrinogen III <=> Coproporphyrinogen III. Uroporphyrinogen III <=> Coproporphyrinogen III + 4 CO2 (R03197, EC 4.1.1.37). Catalysed by uroporphyrinogen decarboxylase: AOA14_08030.
8) Coproporphyrinogen III <=> Protoporphyrinogen IX. Coproporphyrinogen III + Oxygen <=> Protoporphyrinogen IX + 2 CO2 + 2 H2O (R03220, EC 1.3.3.3). Catalysed by coproporphyrinogen III oxidase: AOA14_17065. Alternatively: Coproporphyrinogen III + 2 S-Adenosyl-L-methionine <=> Protoporphyrinogen IX + 2 CO2 + 2 L-Methionine + 2 5'-Deoxyadenosine (R06895, EC 1.3.98.3). Catalysed by oxygen-independent coproporphyrinogen III oxidase: AOA14_09475.
9) Protoporphyrinogen IX <=> Protoporphyrin. Protoporphyrinogen IX + 3 Acceptor <=> Protoporphyrin + 3 Reduced acceptor (R12605, EC 1.3.99.-). Catalysed by protoporphyrinogen IX oxidase: AOA14_08035.
10) Protoporphyrin <=> Heme. Protoporphyrin + Fe2+ <=> Heme + 2 H+ (R00310, EC 4.98.1.1). Catalysed by protoporphyrin/coproporphyrin ferrochelatase: hemH (AOA14_08265).

[3-Hydroxypropionate bi-cycle (module M00376, partly present)]
1) Acetyl-CoA <=> Malonyl-CoA. Reaction R00742 (AOA14_17690, AOA14_11470, AOA14_15810, AOA14_17685), as in step 1 of module M00082.
2) Malonyl-CoA <=> 3-Oxopropanoate. Reaction R00740. No gene is listed for this step.
3) 3-Oxopropanoate <=> 3-Hydroxypropanoate. 3-Hydroxypropanoate + NADP+ <=> 3-Oxopropanoate + NADPH + H+ (R09289, EC 1.1.1.-). Catalysed by 3-hydroxypropanoate dehydrogenase: AOA14_01500.
4) 3-Hydroxypropanoate <=> 3-Hydroxypropionyl-CoA. Reaction R09286. No gene is listed for this step.
5) 3-Hydroxypropionyl-CoA <=> Propenoyl-CoA. 3-Hydroxypropionyl-CoA <=> Propenoyl-CoA + H2O (R03045, EC 4.2.1.17). Catalysed by enoyl-CoA hydratase: AOA14_09810.
6) Propenoyl-CoA <=> Propanoyl-CoA. Reaction R00919. No gene is listed for this step.
7) Propanoyl-CoA <=> (S)-Methylmalonyl-CoA. Reaction R01859 (AOA14_16535, AOA14_16570), as in step 1 of module M00741.
8) (S)-Methylmalonyl-CoA <=> (R)-Methylmalonyl-CoA. Reaction R02765 (AOA14_16560), as in step 2 of module M00741.
9) (R)-Methylmalonyl-CoA <=> Succinyl-CoA. Reaction R00833 (AOA14_16555), as in step 3 of module M00741.
10) Succinyl-CoA <=> Succinate. Reaction R00406. No gene is listed for this step.
11) Succinate <=> Fumarate. Reaction R02164 (AOA14_05305, AOA14_10200, AOA14_05315, AOA14_05310), as in step 8 of module M00009.
12) Fumarate <=> (S)-Malate. Reaction R01082 (AOA14_05070, AOA14_09065), as in step 9 of module M00009.
13) (S)-Malate <=> L-Malyl-CoA. Reaction R00406. No gene is listed for this step.
14) L-Malyl-CoA <=> Acetyl-CoA + Glyoxylate. Reaction R00473. No gene is listed for this step.
15) From the product of step 6: Propanoyl-CoA <=> L-erythro-3-Methylmalyl-CoA. Reaction R00934. No gene is listed for this step.
16) L-erythro-3-Methylmalyl-CoA <=> 2-Methylfumaryl-CoA. Reaction R05076. No gene is listed for this step.
17) 2-Methylfumaryl-CoA <=> 3-Methylfumaryl-CoA (R09283, EC 5.4.1.3). Catalysed by 2-methylfumaryl-CoA isomerase: AOA14_14415.
18) 3-Methylfumaryl-CoA <=> (3S)-Citramalyl-CoA. 3-Methylfumaryl-CoA + H2O <=> (3S)-Citramalyl-CoA (R09282, EC 4.2.1.153). Catalysed by 3-methylfumaryl-CoA hydratase: AOA14_14400.
19) (3S)-Citramalyl-CoA <=> Acetyl-CoA + Pyruvate. Reaction R00237. No gene is listed for this step.

[Pentose phosphate pathway (Pentose phosphate cycle) (module M00004, partly present)]
1) beta-D-Glucose 6-phosphate <=> D-Glucono-1,5-lactone 6-phosphate. beta-D-Glucose 6-phosphate + NADP+ <=> D-Glucono-1,5-lactone 6-phosphate + NADPH + H+ (R02736, EC 1.1.1.363, 1.1.1.49). Catalysed by glucose-6-phosphate 1-dehydrogenase: AOA14_03505. Alternatively: beta-D-Glucose 6-phosphate + NAD+ <=> D-Glucono-1,5-lactone 6-phosphate + NADH + H+ (R10907, EC 1.1.1.363). Catalysed by glucose-6-phosphate 1-dehydrogenase: AOA14_03505.
2) D-Glucono-1,5-lactone 6-phosphate <=> 6-Phospho-D-gluconate. Reaction R02035. No gene is listed for this step.
3) 6-Phospho-D-gluconate <=> D-Ribulose 5-phosphate. Reaction R01528 or R10221. No gene is listed for this step.
4) D-Ribulose 5-phosphate <=> D-Xylulose 5-phosphate. Reaction R01529 (AOA14_08985), as in step 4 of module M00007.
5) From the product of step 3: D-Ribulose 5-phosphate <=> D-Ribose 5-phosphate. Reaction R01056 (AOA14_14155), as in step 5 of module M00007.
6) D-Ribose 5-phosphate + D-Xylulose 5-phosphate <=> Sedoheptulose 7-phosphate + D-Glyceraldehyde 3-phosphate. Reaction R01641 (AOA14_15215), as in step 3 of module M00007.
7) Sedoheptulose 7-phosphate + D-Glyceraldehyde 3-phosphate <=> D-Erythrose 4-phosphate + D-Fructose 6-phosphate. Reaction R08575 (AOA14_11425), as in step 2 of module M00007.
8) D-Erythrose 4-phosphate + D-Xylulose 5-phosphate <=> D-Fructose 6-phosphate + D-Glyceraldehyde 3-phosphate. Reaction R01067 (AOA14_15215), as in step 1 of module M00007.
9) D-Fructose 6-phosphate <=> alpha-D-Glucose 6-phosphate. alpha-D-Glucose 6-phosphate <=> D-Fructose 6-phosphate (R13199, EC 5.3.1.9). Catalysed by glucose-6-phosphate isomerase: AOA14_16590.
10) alpha-D-Glucose 6-phosphate <=> beta-D-Glucose 6-phosphate (R02739, EC 5.3.1.9). Catalysed by glucose-6-phosphate isomerase: AOA14_16590.

[Glycolysis (Embden-Meyerhof pathway), glucose => pyruvate (module M00001, partly present)]
1) alpha-D-Glucose <=> alpha-D-Glucose 6-phosphate. ATP + alpha-D-Glucose <=> ADP + alpha-D-Glucose 6-phosphate (R01786, EC 2.7.1.2). Catalysed by glucokinase: AOA14_13825.
2) alpha-D-Glucose 6-phosphate <=> D-Fructose 6-phosphate. Reaction R13199 (AOA14_16590), as in step 9 of module M00004.
3) D-Fructose 6-phosphate <=> D-Fructose 1,6-bisphosphate. Reaction R00756 or R05805. No gene is listed for this step.
4) D-Fructose 1,6-bisphosphate <=> Glycerone phosphate + D-Glyceraldehyde 3-phosphate. Reaction R01068 (AOA14_15230), as in step 7 of module M00003.
5) Glycerone phosphate <=> D-Glyceraldehyde 3-phosphate. Reaction R01015 (AOA14_16920), as in step 6 of module M00003.
6) D-Glyceraldehyde 3-phosphate <=> 3-Phospho-D-glyceroyl phosphate. Reaction R01061 (gapA), as in step 5 of module M00003.
7) 3-Phospho-D-glyceroyl phosphate <=> 3-Phospho-D-glycerate. Reaction R01512 (pgk), as in step 4 of module M00003.
8) 3-Phospho-D-glycerate <=> 2-Phospho-D-glycerate. Reaction R01518 (gpmA, AOA14_03635), as in step 3 of module M00003.
9) 2-Phospho-D-glycerate <=> Phosphoenolpyruvate. Reaction R00658 (AOA14_11060, eno), as in step 2 of module M00003.
10) Phosphoenolpyruvate <=> Pyruvate. ATP + Pyruvate <=> ADP + Phosphoenolpyruvate (R00200, EC 2.7.1.40). Catalysed by pyruvate kinase: AOA14_13025.

[Methionine biosynthesis, aspartate => homoserine => methionine (module M00017, partly present)]
1) L-Aspartate <=> 4-Phospho-L-aspartate. Reaction R00480 (AOA14_04140, AOA14_07665), as in step 1 of module M00016.
2) 4-Phospho-L-aspartate <=> L-Aspartate 4-semialdehyde. Reaction R02291 (AOA14_08325), as in step 2 of module M00016.
3) L-Aspartate 4-semialdehyde <=> L-Homoserine. Reaction R01773 (AOA14_08135), as in step 3 of module M00018. Alternatively: Reaction R01775 (AOA14_08135), as in step 3 of module M00018.
4) L-Homoserine <=> O-Succinyl-L-homoserine. Succinyl-CoA + L-Homoserine <=> CoA + O-Succinyl-L-homoserine (R01777, EC 2.3.1.46). Catalysed by homoserine O-acetyltransferase/O-succinyltransferase: metX (AOA14_07560), AOA14_16935.
5) O-Succinyl-L-homoserine <=> L-Cystathionine. Reaction R03260. No gene is listed for this step.
6) From the product of step 3: L-Homoserine <=> O-Phospho-L-homoserine. Reaction R01771 (AOA14_17795), as in step 4 of module M00018.
